One subsystem of Path2Models BMID000000140820, a genome-scale metabolic model of Coxiella burnetii (strain CbuK_Q154): 26 reactions and 35 genes.
The model assigns no subsystems; reactions are grouped by the KEGG pathway of their KEGG reaction, so a group may be only a fragment of its pathway. Arrows are two-way because the pipeline did not curate directions.

- D-fructofuranose 1,6-bisphosphate(4-) <=> D-glyceraldehyde 3-phosphate + glycerone phosphate in the intracellular. D-fructose-1,6-bisphosphate D-glyceraldehyde-3-phosphate-lyase (glycerone-phosphate-forming) (EC 4.1.2.13), encoded by CbuK_0230 or CbuK_1341 or MetaCyc_GHWU_229_MONOMER.
- H(+) + D-fructofuranose 1,6-bisphosphate(4-) + ADP <=> ATP + beta-D-fructofuranose 6-phosphate(2-) in the intracellular. ATP:D-fructose-6-phosphate 1-phosphotransferase (EC 2.7.1.11), encoded by CbuK_0538 or CbuK_1135 or CbuK_1341 or MetaCyc_GHWU_535_MONOMER.
- H2O + D-fructofuranose 1,6-bisphosphate(4-) <=> beta-D-fructofuranose 6-phosphate(2-) + phosphate in the intracellular. D-Fructose-1,6-bisphosphate 1-phosphohydrolase (EC 3.1.3.11), encoded by CbuK_1341 or CbuK_0538 or CbuK_1135 or MetaCyc_GHWU_1338_MONOMER.
- H(+) + NADH(2-) + oxaloacetate <=> NAD(+) + (S)-malate in the intracellular. (S)-malate:NAD+ oxidoreductase (EC 1.1.1.299, 1.1.1.37, 1.1.1.38), encoded by CbuK_1102 or MetaCyc_GHWU_1100_MONOMER.
- H(+) + NADH(2-) + 3-phospho-hydroxypyruvate <=> 3-phospho-D-glycerate + NAD(+) in the intracellular. 3-Phospho-D-glycerate:NAD+ 2-oxidoreductase (EC 1.1.1.95), encoded by CbuK_0275 or MetaCyc_GHWU_274_MONOMER.
- 3-phospho-D-glycerate <=> 2-phospho-D-glycerate in the intracellular. 2-Phospho-D-glycerate 2,3-phosphomutase (EC 5.4.2.1, 5.4.2.4), encoded by CbuK_1762 or MetaCyc_GHWU_1757_MONOMER.
- H2O + phosphoenolpyruvate <=> 2-phospho-D-glycerate in the intracellular. 2-phospho-D-glycerate hydro-lyase (phosphoenolpyruvate-forming) (EC 4.2.1.11), encoded by CbuK_0336 or MetaCyc_GHWU_336_MONOMER.
- H(+) + NADH(2-) + formaldehyde <=> methanol + NAD(+) in the intracellular. methanol:NAD+ oxidoreductase (EC 1.1.1.244), encoded by CbuK_0476.
- hydrogen peroxide + formaldehyde <=> methanol + dioxygen in the intracellular. Methanol:oxygen oxidereductase (EC 1.1.3.13), encoded by CbuK_0476.
- 2 H(+) + 2 ferrocytochrome c + formaldehyde <=> methanol + 2 ferricytochrome c in the intracellular. methanol:ferricytochrome-c oxidoreductase (EC 1.1.2.7), encoded by CbuK_0476.
- H(+) + NADH(2-) + 3-sulfonatopyruvate(2-) <=> (R)-3-sulfolactate + NAD(+) in the intracellular. (R)-2-hydroxyacid:NAD+ oxidoreductase (EC 1.1.1.-, 1.1.1.272, 1.1.1.337), no gene assigned.
- (2R)-2-O-phosphonato-3-sulfonatolactate(4-) + H2O <=> (R)-3-sulfolactate + phosphate in the intracellular. (R)-2-phospho-3-sulfolactate phosphohydrolase (EC 3.1.3.71), no gene assigned.
- 2-oxoglutarate + O-phospho-L-serine <=> 3-phospho-hydroxypyruvate + L-glutamate in the intracellular. 3-Phosphoserine:2-oxoglutarate aminotransferase (EC 2.6.1.52), encoded by CbuK_1311 or MetaCyc_GHWU_1308_MONOMER.
- H2O + O-phospho-L-serine <=> L-serine + phosphate in the intracellular. O-phospho-L-serine phosphohydrolase (EC 3.1.3.2, 3.1.3.26, 3.1.3.3, 3.1.3.8), encoded by CbuK_0277 or MetaCyc_GHWU_276_MONOMER.
- (6R)-5,10-methylenetetrahydrofolate + H2O + glycine <=> L-serine + (6S)-5,6,7,8-tetrahydrofolate in the intracellular. 5,10-Methylenetetrahydrofolate:glycine hydroxymethyltransferase (EC 2.1.2.1), encoded by CbuK_1492 or CbuK_0292 or MetaCyc_GHWU_1488_MONOMER.
- H2O + glycine + 5,10-methylenetetrahydromethanopterin(3-) <=> L-serine + 5,6,7,8-tetrahydromethanopterin(3-) in the intracellular. 5,10-methylenetetrahydromethanopterin:glycine hydroxymethyltransferase (EC 2.1.2.-, 2.1.2.1), encoded by CbuK_1492.
- L-serine + glyoxylate <=> glycine + 3-hydroxypyruvate in the intracellular. L-Serine:glyoxylate aminotransferase (EC 2.6.1.45), encoded by CbuK_1492.
- H(+) + oxaloacetate + phosphate <=> CO(2) + H2O + phosphoenolpyruvate in the intracellular. phosphate:oxaloacetate carboxy-lyase (adding phosphate;phosphoenolpyruvate-forming) (EC 4.1.1.31), encoded by CbuK_2142.
- H(+) + CO(2) + reduced ferredoxin + acetyl-CoA(4-) <=> CoA + oxidized ferredoxin + pyruvate in the intracellular. pyruvate:ferredoxin 2-oxidoreductase (CoA-acetylating) (EC 1.2.7.-, 1.2.7.1), encoded by CbuK_1396 or CbuK_1397 or CbuK_1398 or CbuK_1561 or CbuK_1562 or CbuK_1616 or CbuK_1617 or CbuK_1618.
- H2O + pyruvate + ATP <=> 2 H(+) + AMP + phosphoenolpyruvate + phosphate in the intracellular. ATP:pyruvate,water phosphotransferase (EC 2.7.9.2), encoded by CbuK_0075.
- (2R)-2-O-phosphonato-3-sulfonatolactate(4-) <=> phosphoenolpyruvate + HSO(3)(-) in the intracellular. (2R)-O-phospho-3-sulfolactate sulfo-lyase (EC 4.4.1.19), encoded by MetaCyc_GHWU_63_MONOMER.
- H(+) + 3-sulfonatopyruvate(2-) <=> CO(2) + sulfoacetaldehyde in the intracellular. sulfopyruvate carboxy-lyase (EC 4.1.1.79), no gene assigned.
- formaldehyde + glutathione <=> S-(hydroxymethyl)glutathione(1-) in the intracellular. S-(hydroxymethyl)glutathione synthase (EC 4.4.1.22), no gene assigned.
- acetyl phosphate(2-) + ADP <=> acetate + ATP in the intracellular. ATP:acetate phosphotransferase (EC 2.7.2.1, 2.7.2.15), no gene assigned.
- diphosphate(3-) + AMP + acetyl-CoA(4-) <=> CoA + acetate + ATP in the intracellular. Acetate:CoA ligase (AMP-forming) (EC 6.2.1.1), encoded by MetaCyc_GHWU_1176_MONOMER.
- CoA + acetyl phosphate(2-) <=> acetyl-CoA(4-) + phosphate in the intracellular. acetyl-CoA:phosphate acetyltransferase (EC 2.3.1.8), no gene assigned.

Subsystem: Methane metabolism